# Metabolic pathways - Ancylobacter pratisalsi (part 2 of 8)
KEGG pathway apra01100
Organism: Ancylobacter pratisalsi (Prokaryotes > Bacteria > Alphaproteobacteria > Ancylobacter)
The steps and any description are KEGG's general ones. This genome's genes are matched to them by orthology.

Histidine biosynthesis, PRPP => histidine (module M00026, complete in this genome):
(3) Phosphoribosyl-AMP <=> 5-(5-Phospho-D-ribosylaminoformimino)-1-(5-phosphoribosyl)-imidazole-4-carboxamide. Phosphoribosyl-AMP + H2O <=> 5-(5-Phospho-D-ribosylaminoformimino)-1-(5-phosphoribosyl)-imidazole-4-carboxamide (R04037, EC 3.5.4.19). Catalysed by phosphoribosyl-AMP cyclohydrolase: hisI (G3A50_19235).
(4) 5-(5-Phospho-D-ribosylaminoformimino)-1-(5-phosphoribosyl)-imidazole-4-carboxamide <=> N-(5'-Phospho-D-1'-ribulosylformimino)-5-amino-1-(5''-phospho-D-ribosyl)-4-imidazolecarboxamide (R04640, EC 5.3.1.16). Catalysed by phosphoribosylformimino-5-aminoimidazole carboxamide ribotide isomerase: hisA (G3A50_10040), G3A50_16480.
(5) N-(5'-Phospho-D-1'-ribulosylformimino)-5-amino-1-(5''-phospho-D-ribosyl)-4-imidazolecarboxamide <=> D-erythro-1-(Imidazol-4-yl)glycerol 3-phosphate. N-(5'-Phospho-D-1'-ribulosylformimino)-5-amino-1-(5''-phospho-D-ribosyl)-4-imidazolecarboxamide + L-Glutamine <=> D-erythro-1-(Imidazol-4-yl)glycerol 3-phosphate + 1-(5'-Phosphoribosyl)-5-amino-4-imidazolecarboxamide + L-Glutamate (R04558, EC 4.3.2.10). Catalysed by imidazole glycerol-phosphate synthase subunit HisF: hisF (G3A50_10035); imidazole glycerol-phosphate synthase subunit HisH: hisH (G3A50_10045).
(6) D-erythro-1-(Imidazol-4-yl)glycerol 3-phosphate <=> 3-(Imidazol-4-yl)-2-oxopropyl phosphate. D-erythro-1-(Imidazol-4-yl)glycerol 3-phosphate <=> 3-(Imidazol-4-yl)-2-oxopropyl phosphate + H2O (R03457, EC 4.2.1.19). Catalysed by imidazoleglycerol-phosphate dehydratase: hisB (G3A50_10055).
(7) 3-(Imidazol-4-yl)-2-oxopropyl phosphate <=> L-Histidinol phosphate. L-Histidinol phosphate + 2-Oxoglutarate <=> 3-(Imidazol-4-yl)-2-oxopropyl phosphate + L-Glutamate (R03243, EC 2.6.1.9). Catalysed by histidinol-phosphate aminotransferase: G3A50_10360.
(8) L-Histidinol phosphate <=> L-Histidinol. L-Histidinol phosphate + H2O <=> L-Histidinol + Orthophosphate (R03013, EC 3.1.3.15). Catalysed by histidinol-phosphatase: hisN (G3A50_05320), hisN (G3A50_08120).
(9) L-Histidinol <=> L-Histidinal. L-Histidinol + NAD+ <=> L-Histidinal + NADH + H+ (R03012, EC 1.1.1.23). Catalysed by histidinol dehydrogenase: hisD (G3A50_10740), hisD (G3A50_12915).
(10) L-Histidinal <=> L-Histidine. L-Histidinal + H2O + NAD+ <=> L-Histidine + NADH + H+ (R01163, EC 1.1.1.23). Catalysed by histidinol dehydrogenase: hisD.

Lysine biosynthesis, succinyl-DAP pathway, aspartate => lysine (module M00016, complete in this genome):
(1) L-Aspartate <=> 4-Phospho-L-aspartate. ATP + L-Aspartate <=> ADP + 4-Phospho-L-aspartate (R00480, EC 2.7.2.4). Catalysed by aspartate kinase: G3A50_05395.
(2) 4-Phospho-L-aspartate <=> L-Aspartate 4-semialdehyde. L-Aspartate 4-semialdehyde + Orthophosphate + NADP+ <=> 4-Phospho-L-aspartate + NADPH + H+ (R02291, EC 1.2.1.11). Catalysed by aspartate-semialdehyde dehydrogenase: G3A50_05810.
(3) L-Aspartate 4-semialdehyde <=> (2S,4S)-4-Hydroxy-2,3,4,5-tetrahydrodipicolinate. L-Aspartate 4-semialdehyde + Pyruvate <=> (2S,4S)-4-Hydroxy-2,3,4,5-tetrahydrodipicolinate + H2O (R10147, EC 4.3.3.7). Catalysed by 4-hydroxy-tetrahydrodipicolinate synthase: G3A50_07490, G3A50_07595, G3A50_08240, G3A50_21005, dapA (G3A50_21180).
(4) (2S,4S)-4-Hydroxy-2,3,4,5-tetrahydrodipicolinate <=> 2,3,4,5-Tetrahydrodipicolinate. 2,3,4,5-Tetrahydrodipicolinate + NAD+ + H2O <=> (2S,4S)-4-Hydroxy-2,3,4,5-tetrahydrodipicolinate + NADH + H+ (R04198, EC 1.17.1.8). Catalysed by 4-hydroxy-tetrahydrodipicolinate reductase: dapB (G3A50_06895), G3A50_11200. Alternatively: 2,3,4,5-Tetrahydrodipicolinate + NADP+ + H2O <=> (2S,4S)-4-Hydroxy-2,3,4,5-tetrahydrodipicolinate + NADPH + H+ (R04199, EC 1.17.1.8). Catalysed by 4-hydroxy-tetrahydrodipicolinate reductase: dapB, G3A50_11200.
(5) 2,3,4,5-Tetrahydrodipicolinate <=> N-Succinyl-2-L-amino-6-oxoheptanedioate. Succinyl-CoA + 2,3,4,5-Tetrahydrodipicolinate + H2O <=> CoA + N-Succinyl-2-L-amino-6-oxoheptanedioate (R04365, EC 2.3.1.117). Catalysed by 2,3,4,5-tetrahydropyridine-2,6-dicarboxylate N-succinyltransferase: dapD (G3A50_08965).
(6) N-Succinyl-2-L-amino-6-oxoheptanedioate <=> N-Succinyl-LL-2,6-diaminoheptanedioate. N-Succinyl-LL-2,6-diaminoheptanedioate + 2-Oxoglutarate <=> N-Succinyl-2-L-amino-6-oxoheptanedioate + L-Glutamate (R04475, EC 2.6.1.17). Catalysed by acetylornithine/N-succinyldiaminopimelate aminotransferase: G3A50_12510.
(7) N-Succinyl-LL-2,6-diaminoheptanedioate <=> LL-2,6-Diaminoheptanedioate. N-Succinyl-LL-2,6-diaminoheptanedioate + H2O <=> Succinate + LL-2,6-Diaminoheptanedioate (R02734, EC 3.5.1.18). Catalysed by succinyl-diaminopimelate desuccinylase: dapE (G3A50_08970), G3A50_19095, G3A50_20490.
(8) LL-2,6-Diaminoheptanedioate <=> meso-2,6-Diaminoheptanedioate (R02735, EC 5.1.1.7). Catalysed by diaminopimelate epimerase: G3A50_14740.
(9) meso-2,6-Diaminoheptanedioate <=> L-Lysine. meso-2,6-Diaminoheptanedioate <=> L-Lysine + CO2 (R00451, EC 4.1.1.20). Catalysed by diaminopimelate decarboxylase: lysA (G3A50_10600).

Gluconeogenesis, oxaloacetate => fructose-6P (module M00003, complete in this genome):
(1) Oxaloacetate <=> Phosphoenolpyruvate. ATP + Oxaloacetate <=> ADP + Phosphoenolpyruvate + CO2 (R00341, EC 4.1.1.49). Catalysed by phosphoenolpyruvate carboxykinase (ATP): G3A50_11975.
(2) Phosphoenolpyruvate <=> 2-Phospho-D-glycerate. 2-Phospho-D-glycerate <=> Phosphoenolpyruvate + H2O (R00658, EC 4.2.1.11). Catalysed by enolase 1/2/3: eno (G3A50_19830).
(3) 2-Phospho-D-glycerate <=> 3-Phospho-D-glycerate (R01518, EC 5.4.2.11). Catalysed by 2,3-bisphosphoglycerate-dependent phosphoglycerate mutase: G3A50_11205.
(4) 3-Phospho-D-glycerate <=> 3-Phospho-D-glyceroyl phosphate. Reaction R01512 (G3A50_06480), as in step 2 of module M00165.
(5) 3-Phospho-D-glyceroyl phosphate <=> D-Glyceraldehyde 3-phosphate. Reaction R01061 (gap), as in step 3 of module M00165.
(6) D-Glyceraldehyde 3-phosphate <=> Glycerone phosphate. Reaction R01015 (G3A50_19780), as in step 4 of module M00165.
(7) Glycerone phosphate + D-Glyceraldehyde 3-phosphate <=> D-Fructose 1,6-bisphosphate. Reaction R01068 (G3A50_06485, G3A50_07770), as in step 5 of module M00165.
(8) D-Fructose 1,6-bisphosphate <=> D-Fructose 6-phosphate. Reaction R00762 (G3A50_07785, glpX), as in step 6 of module M00165.

Shikimate pathway, phosphoenolpyruvate + erythrose-4P => chorismate (module M00022, complete in this genome):
(1) Phosphoenolpyruvate + D-Erythrose 4-phosphate <=> 2-Dehydro-3-deoxy-D-arabino-heptonate 7-phosphate. Phosphoenolpyruvate + D-Erythrose 4-phosphate + H2O <=> 2-Dehydro-3-deoxy-D-arabino-heptonate 7-phosphate + Orthophosphate (R01826, EC 2.5.1.54). Catalysed by 3-deoxy-7-phosphoheptulonate synthase: G3A50_03360.
(2) 2-Dehydro-3-deoxy-D-arabino-heptonate 7-phosphate <=> 3-Dehydroquinate. 2-Dehydro-3-deoxy-D-arabino-heptonate 7-phosphate <=> 3-Dehydroquinate + Orthophosphate (R03083, EC 4.2.3.4). Catalysed by 3-dehydroquinate synthase: G3A50_05680.
(3) 3-Dehydroquinate <=> 3-Dehydroshikimate. 3-Dehydroquinate <=> 3-Dehydroshikimate + H2O (R03084, EC 4.2.1.10). Catalysed by 3-dehydroquinate dehydratase II: aroQ (G3A50_01280), G3A50_15650.
(4) 3-Dehydroshikimate <=> Shikimate. Shikimate + NADP+ <=> 3-Dehydroshikimate + NADPH + H+ (R02413, EC 1.1.1.25). Catalysed by shikimate dehydrogenase: G3A50_10110.
(5) Shikimate <=> Shikimate 3-phosphate. ATP + Shikimate <=> ADP + Shikimate 3-phosphate (R02412, EC 2.7.1.71). Catalysed by shikimate kinase: G3A50_05675.
(6) Shikimate 3-phosphate <=> 5-O-(1-Carboxyvinyl)-3-phosphoshikimate. Phosphoenolpyruvate + Shikimate 3-phosphate <=> Orthophosphate + 5-O-(1-Carboxyvinyl)-3-phosphoshikimate (R03460, EC 2.5.1.19). Catalysed by 3-phosphoshikimate 1-carboxyvinyltransferase: aroA (G3A50_09840).
(7) 5-O-(1-Carboxyvinyl)-3-phosphoshikimate <=> Chorismate. 5-O-(1-Carboxyvinyl)-3-phosphoshikimate <=> Chorismate + Orthophosphate (R01714, EC 4.2.3.5). Catalysed by chorismate synthase: aroC (G3A50_12285).

NAD biosynthesis, aspartate => quinolinate => NAD (module M00115, complete in this genome):
(1) L-Aspartate <=> Iminoaspartate. L-Aspartate + Oxygen <=> Iminoaspartate + Hydrogen peroxide (R00481, EC 1.4.3.16). Catalysed by L-aspartate oxidase: G3A50_15400. Alternatively: L-Aspartate + NAD+ <=> Iminoaspartate + NADH + H+ (R07410, EC 1.4.1.21). Catalysed by aspartate dehydrogenase: G3A50_09690, G3A50_21125. Alternatively: L-Aspartate + NADP+ <=> Iminoaspartate + NADPH + H+ (R07407, EC 1.4.1.21). Catalysed by aspartate dehydrogenase: G3A50_09690, G3A50_21125.
(2) Iminoaspartate <=> Quinolinate. Quinolinate + 2 H2O + Orthophosphate <=> Iminoaspartate + Glycerone phosphate (R04292, EC 2.5.1.72). Catalysed by quinolinate synthase: nadA (G3A50_15405).
(3) Quinolinate <=> Nicotinate D-ribonucleotide. Nicotinate D-ribonucleotide + Diphosphate + CO2 <=> Quinolinate + 5-Phospho-alpha-D-ribose 1-diphosphate (R03348, EC 2.4.2.19). Catalysed by nicotinate-nucleotide pyrophosphorylase (carboxylating): G3A50_15395.
(4) Nicotinate D-ribonucleotide <=> Deamino-NAD+. ATP + Nicotinate D-ribonucleotide <=> Diphosphate + Deamino-NAD+ (R03005, EC 2.7.7.18). Catalysed by nicotinate-nucleotide adenylyltransferase: G3A50_10475.
(5) Deamino-NAD+ <=> NAD+. ATP + Deamino-NAD+ + Ammonia <=> AMP + Diphosphate + NAD+ (R00189, EC 6.3.1.5). Catalysed by NAD+ synthase: G3A50_03350.

Betaine degradation, bacteria, betaine => pyruvate (module M00975, complete in this genome):
(1) Betaine <=> N,N-Dimethylglycine. Betaine + NADH + H+ + Oxygen <=> N,N-Dimethylglycine + NAD+ + Formaldehyde + H2O (R13016, EC 1.14.13.251). Catalysed by glycine betaine monooxygenase A: G3A50_06235; glycine betaine monooxygenase B: G3A50_06240.
(2) N,N-Dimethylglycine <=> Sarcosine. N,N-Dimethylglycine + 2 Oxidized ferredoxin + H2O <=> Sarcosine + Formaldehyde + 2 Reduced ferredoxin + 2 H+ (R13028, EC 1.5.7.3). Catalysed by N,N-dimethylglycine/sarcosine dehydrogenase: G3A50_06260; N,N-dimethylglycine/sarcosine dehydrogenase ferredoxin subunit: G3A50_06265; N,N-dimethylglycine/sarcosine catabolism electron transfer flavoprotein subunit alpha: G3A50_06270; N,N-dimethylglycine/sarcosine catabolism electron transfer flavoprotein subunit beta: G3A50_06275.
(3) Sarcosine <=> Glycine. Sarcosine + H2O + Oxygen <=> Glycine + Formaldehyde + Hydrogen peroxide (R00610, EC 1.5.3.1). Catalysed by sarcosine oxidase: solA (G3A50_13685); sarcosine oxidase, subunit alpha: G3A50_06200; sarcosine oxidase, subunit beta: G3A50_06190; sarcosine oxidase, subunit delta: G3A50_06195; sarcosine oxidase, subunit gamma: G3A50_06205. Alternatively: Sarcosine + Tetrahydrofolate + Oxygen <=> Glycine + 5,10-Methylenetetrahydrofolate + Hydrogen peroxide (R12967, EC 1.5.3.24). Catalysed by sarcosine oxidase, subunit alpha: G3A50_06200; sarcosine oxidase, subunit beta: G3A50_06190; sarcosine oxidase, subunit delta: G3A50_06195; sarcosine oxidase, subunit gamma: G3A50_06205. Alternatively: Sarcosine + 2 Oxidized ferredoxin + H2O <=> Glycine + Formaldehyde + 2 Reduced ferredoxin + 2 H+ (R13029, EC 1.5.7.3). Catalysed by N,N-dimethylglycine/sarcosine dehydrogenase: G3A50_06260; N,N-dimethylglycine/sarcosine dehydrogenase ferredoxin subunit: G3A50_06265; N,N-dimethylglycine/sarcosine catabolism electron transfer flavoprotein subunit alpha: G3A50_06270; N,N-dimethylglycine/sarcosine catabolism electron transfer flavoprotein subunit beta: G3A50_06275.
(4) Glycine <=> L-Serine. 5,10-Methylenetetrahydrofolate + Glycine + H2O <=> Tetrahydrofolate + L-Serine (R00945, EC 2.1.2.1). Catalysed by glycine hydroxymethyltransferase: G3A50_07840, G3A50_20860.
(5) L-Serine <=> Pyruvate. L-Serine <=> Pyruvate + Ammonia (R00220, EC 4.3.1.17, 4.3.1.19). Catalysed by L-serine dehydratase: G3A50_06210; threonine dehydratase: G3A50_00215, G3A50_18070, G3A50_20905.

UDP-MurNAc biosynthesis, Fru-6P => UDP-MurNAc (module M00995, complete in this genome):
(1) D-Fructose 6-phosphate <=> D-Glucosamine 6-phosphate. L-Glutamine + D-Fructose 6-phosphate <=> L-Glutamate + D-Glucosamine 6-phosphate (R00768, EC 2.6.1.16). Catalysed by glutamine---fructose-6-phosphate transaminase (isomerizing): glmS (G3A50_19825).
(2) D-Glucosamine 6-phosphate <=> alpha-D-Glucosamine 1-phosphate. alpha-D-Glucosamine 1-phosphate <=> D-Glucosamine 6-phosphate (R02060, EC 5.4.2.10). Catalysed by phosphoglucosamine mutase: G3A50_06305.
(3) alpha-D-Glucosamine 1-phosphate <=> N-Acetyl-alpha-D-glucosamine 1-phosphate. Acetyl-CoA + alpha-D-Glucosamine 1-phosphate <=> CoA + N-Acetyl-alpha-D-glucosamine 1-phosphate (R05332, EC 2.3.1.157). Catalysed by bifunctional UDP-N-acetylglucosamine pyrophosphorylase / glucosamine-1-phosphate N-acetyltransferase: glmU (G3A50_19820).
(4) N-Acetyl-alpha-D-glucosamine 1-phosphate <=> UDP-N-acetyl-alpha-D-glucosamine. UTP + N-Acetyl-alpha-D-glucosamine 1-phosphate <=> Diphosphate + UDP-N-acetyl-alpha-D-glucosamine (R00416, EC 2.7.7.23). Catalysed by bifunctional UDP-N-acetylglucosamine pyrophosphorylase / glucosamine-1-phosphate N-acetyltransferase: glmU.
(5) UDP-N-acetyl-alpha-D-glucosamine <=> UDP-N-acetyl-3-(1-carboxyvinyl)-D-glucosamine. Phosphoenolpyruvate + UDP-N-acetyl-alpha-D-glucosamine <=> UDP-N-acetyl-3-(1-carboxyvinyl)-D-glucosamine + Orthophosphate (R00660, EC 2.5.1.7). Catalysed by UDP-N-acetylglucosamine 1-carboxyvinyltransferase: murA (G3A50_12905).
(6) UDP-N-acetyl-3-(1-carboxyvinyl)-D-glucosamine <=> UDP-N-acetylmuramate. UDP-N-acetylmuramate + NAD+ <=> UDP-N-acetyl-3-(1-carboxyvinyl)-D-glucosamine + NADH + H+ (R03191, EC 1.3.1.98). Catalysed by UDP-N-acetylmuramate dehydrogenase: murB (G3A50_06810). Alternatively: UDP-N-acetylmuramate + NADP+ <=> UDP-N-acetyl-3-(1-carboxyvinyl)-D-glucosamine + NADPH + H+ (R03192, EC 1.3.1.98). Catalysed by UDP-N-acetylmuramate dehydrogenase: murB.

Tryptophan biosynthesis, chorismate => tryptophan (module M00023, complete in this genome):
(1) Chorismate <=> Anthranilate. Chorismate + Ammonia <=> Anthranilate + Pyruvate + H2O (R00985, EC 4.1.3.27). Catalysed by anthranilate synthase component I: G3A50_19770; anthranilate synthase component II: G3A50_19765. Alternatively: Chorismate + L-Glutamine <=> Anthranilate + Pyruvate + L-Glutamate (R00986, EC 4.1.3.27). Catalysed by anthranilate synthase component I: G3A50_19770; anthranilate synthase component II: G3A50_19765.
(2) Anthranilate <=> N-(5-Phospho-D-ribosyl)anthranilate. N-(5-Phospho-D-ribosyl)anthranilate + Diphosphate <=> Anthranilate + 5-Phospho-alpha-D-ribose 1-diphosphate (R01073, EC 2.4.2.18). Catalysed by anthranilate phosphoribosyltransferase: trpD (G3A50_19760).
(3) N-(5-Phospho-D-ribosyl)anthranilate <=> 1-(2-Carboxyphenylamino)-1-deoxy-D-ribulose 5-phosphate (R03509, EC 5.3.1.24). Catalysed by phosphoribosylanthranilate isomerase: G3A50_09485.
(4) 1-(2-Carboxyphenylamino)-1-deoxy-D-ribulose 5-phosphate <=> Indoleglycerol phosphate. 1-(2-Carboxyphenylamino)-1-deoxy-D-ribulose 5-phosphate <=> Indoleglycerol phosphate + CO2 + H2O (R03508, EC 4.1.1.48). Catalysed by indole-3-glycerol phosphate synthase: trpC (G3A50_19755).
(5) Indoleglycerol phosphate <=> L-Tryptophan. L-Serine + Indoleglycerol phosphate <=> L-Tryptophan + D-Glyceraldehyde 3-phosphate + H2O (R02722, EC 4.2.1.20). Catalysed by tryptophan synthase alpha chain: G3A50_09495; tryptophan synthase beta chain: trpB (G3A50_09490).

Ornithine biosynthesis, glutamate => ornithine (module M00028, complete in this genome):
(1) L-Glutamate <=> N-Acetyl-L-glutamate. Acetyl-CoA + L-Glutamate <=> CoA + N-Acetyl-L-glutamate (R00259, EC 2.3.1.1). Catalysed by glutamate N-acetyltransferase / amino-acid N-acetyltransferase: argJ (G3A50_05645).
(2) N-Acetyl-L-glutamate <=> N-Acetyl-L-glutamate 5-phosphate. ATP + N-Acetyl-L-glutamate <=> ADP + N-Acetyl-L-glutamate 5-phosphate (R02649, EC 2.7.2.8). Catalysed by acetylglutamate kinase: argB (G3A50_08955).
(3) N-Acetyl-L-glutamate 5-phosphate <=> N-Acetyl-L-glutamate 5-semialdehyde. N-Acetyl-L-glutamate 5-semialdehyde + Orthophosphate + NADP+ <=> N-Acetyl-L-glutamate 5-phosphate + NADPH + H+ (R03443, EC 1.2.1.38). Catalysed by N-acetyl-gamma-glutamyl-phosphate reductase: G3A50_01135.
(4) N-Acetyl-L-glutamate 5-semialdehyde <=> N-Acetylornithine. N-Acetylornithine + 2-Oxoglutarate <=> N-Acetyl-L-glutamate 5-semialdehyde + L-Glutamate (R02283, EC 2.6.1.11). Catalysed by acetylornithine/N-succinyldiaminopimelate aminotransferase: G3A50_12510.
(5) N-Acetylornithine <=> L-Ornithine. N-Acetylornithine + H2O <=> Acetate + L-Ornithine (R00669, EC 3.5.1.16). Catalysed by acetylornithine deacetylase: argE (G3A50_12495), argE (G3A50_15675). Alternatively: N-Acetylornithine + L-Glutamate <=> L-Ornithine + N-Acetyl-L-glutamate (R02282, EC 2.3.1.35). Catalysed by glutamate N-acetyltransferase / amino-acid N-acetyltransferase: argJ.

Glyoxylate cycle (module M00012, complete in this genome):
(1) Acetyl-CoA + Oxaloacetate <=> Citrate. Reaction R00351 (gltA), as in step 1 of module M00009.
(2) Citrate <=> cis-Aconitate. Reaction R01325 (acnA), as in step 2 of module M00009.
(3) cis-Aconitate <=> Isocitrate. Reaction R01900 (acnA), as in step 2 of module M00009.
(4) Isocitrate <=> Glyoxylate. Isocitrate <=> Succinate + Glyoxylate (R00479, EC 4.1.3.1). Catalysed by isocitrate/methylisocitrate lyase: aceA (G3A50_16685).
(5) Acetyl-CoA + Glyoxylate <=> (S)-Malate. (S)-Malate + CoA <=> Acetyl-CoA + H2O + Glyoxylate (R00472, EC 2.3.3.9). Catalysed by malate synthase: G3A50_16680.
(6) (S)-Malate <=> Oxaloacetate. Reaction R00342 (mdh), as in step 10 of module M00009.

Threonine biosynthesis, aspartate => homoserine => threonine (module M00018, complete in this genome):
(1) L-Aspartate <=> 4-Phospho-L-aspartate. Reaction R00480 (G3A50_05395), as in step 1 of module M00016.
(2) 4-Phospho-L-aspartate <=> L-Aspartate 4-semialdehyde. Reaction R02291 (G3A50_05810), as in step 2 of module M00016.
(3) L-Aspartate 4-semialdehyde <=> L-Homoserine. L-Homoserine + NAD+ <=> L-Aspartate 4-semialdehyde + NADH + H+ (R01773, EC 1.1.1.3). Catalysed by homoserine dehydrogenase: G3A50_01110. Alternatively: L-Homoserine + NADP+ <=> L-Aspartate 4-semialdehyde + NADPH + H+ (R01775, EC 1.1.1.3). Catalysed by homoserine dehydrogenase: G3A50_01110.
(4) L-Homoserine <=> O-Phospho-L-homoserine. ATP + L-Homoserine <=> ADP + O-Phospho-L-homoserine (R01771, EC 2.7.1.39). Catalysed by homoserine kinase type II: G3A50_06560.
(5) O-Phospho-L-homoserine <=> L-Threonine. O-Phospho-L-homoserine + H2O <=> L-Threonine + Orthophosphate (R01466, EC 4.2.3.1). Catalysed by threonine synthase: G3A50_15870.

Trehalose biosynthesis, D-glucose-1P => trehalose (module M00565, complete in this genome):
(1) D-Glucose 1-phosphate <=> ADP-glucose. ATP + D-Glucose 1-phosphate <=> Diphosphate + ADP-glucose (R00948, EC 2.7.7.27). Catalysed by glucose-1-phosphate adenylyltransferase: glgC (G3A50_04280).
(2) ADP-glucose <=> Amylose. ADP-glucose + Amylose <=> ADP + Amylose (R02421, EC 2.4.1.21). Catalysed by starch synthase: G3A50_04275.
(3) Amylose <=> Starch (R02110, EC 2.4.1.18). Catalysed by 1,4-alpha-glucan branching enzyme: glgB (G3A50_04285).
(4) Starch <=> Maltodextrin. Starch + n H2O <=> (n+1) Maltodextrin (R11261, EC 3.2.1.68). Catalysed by isoamylase: glgX (G3A50_08635).
(5) Maltodextrin <=> 1-alpha-D-[(1->4)-alpha-D-Glucosyl](n-1)-alpha-D-glucopyranoside (R01824, EC 5.4.99.15). Catalysed by (1->4)-alpha-D-glucan 1-alpha-D-glucosylmutase: treY (G3A50_08625).
(6) 1-alpha-D-[(1->4)-alpha-D-Glucosyl](n-1)-alpha-D-glucopyranoside <=> alpha,alpha-Trehalose. 1-alpha-D-[(1->4)-alpha-D-Glucosyl](n-1)-alpha-D-glucopyranoside + H2O <=> alpha,alpha-Trehalose + Maltodextrin (R11256, EC 3.2.1.141). Catalysed by maltooligosyltrehalose trehalohydrolase: treZ (G3A50_08630).

Guanine ribonucleotide biosynthesis, IMP => GDP,GTP (module M00050, complete in this genome):
(1) IMP <=> Xanthosine 5'-phosphate. IMP + NAD+ + H2O <=> Xanthosine 5'-phosphate + NADH + H+ (R01130, EC 1.1.1.205). Catalysed by IMP dehydrogenase: guaB (G3A50_17210).
(2) Xanthosine 5'-phosphate <=> GMP. ATP + Xanthosine 5'-phosphate + Ammonia <=> AMP + Diphosphate + GMP (R01230, EC 6.3.5.2). Catalysed by GMP synthase (glutamine-hydrolysing): G3A50_10685, guaA (G3A50_17225). Alternatively: ATP + Xanthosine 5'-phosphate + L-Glutamine + H2O <=> AMP + Diphosphate + GMP + L-Glutamate (R01231, EC 6.3.5.2). Catalysed by GMP synthase (glutamine-hydrolysing): G3A50_10685, guaA.
(3) GMP <=> GDP. ATP + GMP <=> ADP + GDP (R00332, EC 2.7.4.8). Catalysed by guanylate kinase: gmk (G3A50_01490).
(4) GDP <=> GTP. ATP + GDP <=> ADP + GTP (R00330, EC 2.7.4.6). Catalysed by nucleoside-diphosphate kinase: ndk (G3A50_01420).

Pyrimidine ribonucleotide biosynthesis, UMP => UDP/UTP,CDP/CTP (module M00052, complete in this genome):
(1) UMP <=> UDP. ATP + UMP <=> ADP + UDP (R00158, EC 2.7.4.22). Catalysed by uridylate kinase: G3A50_19655.
(2) UDP <=> UTP. ATP + UDP <=> ADP + UTP (R00156, EC 2.7.4.6). Catalysed by nucleoside-diphosphate kinase: ndk.
(3) UTP <=> CTP. ATP + UTP + Ammonia <=> ADP + Orthophosphate + CTP (R00571, EC 6.3.4.2). Catalysed by CTP synthase: G3A50_07555, G3A50_19790. Alternatively: ATP + UTP + L-Glutamine + H2O <=> ADP + Orthophosphate + CTP + L-Glutamate (R00573, EC 6.3.4.2). Catalysed by CTP synthase: G3A50_07555, G3A50_19790.
(4) CTP <=> CDP. ATP + CDP <=> ADP + CTP (R00570, EC 2.7.4.6). Catalysed by nucleoside-diphosphate kinase: ndk.

Glucuronate degradation, glucuronate => pyruvate + glyceraldehyde-3P (module M00061, complete in this genome):
(1) D-Glucuronate <=> D-Fructuronate (R01482, EC 5.3.1.12). Catalysed by glucuronate isomerase: uxaC (G3A50_07625).
(2) D-Fructuronate <=> D-Mannonate. D-Mannonate + NAD+ <=> D-Fructuronate + NADH + H+ (R02454, EC 1.1.1.57). Catalysed by fructuronate reductase: G3A50_07660.
(3) D-Mannonate <=> 2-Dehydro-3-deoxy-D-gluconate. D-Mannonate <=> 2-Dehydro-3-deoxy-D-gluconate + H2O (R05606, EC 4.2.1.8). Catalysed by mannonate dehydratase: uxuA (G3A50_07655).
(4) 2-Dehydro-3-deoxy-D-gluconate <=> 2-Dehydro-3-deoxy-6-phospho-D-gluconate. ATP + 2-Dehydro-3-deoxy-D-gluconate <=> ADP + 2-Dehydro-3-deoxy-6-phospho-D-gluconate (R01541, EC 2.7.1.45). Catalysed by 2-dehydro-3-deoxygluconokinase: G3A50_06000, G3A50_07665.
(5) 2-Dehydro-3-deoxy-6-phospho-D-gluconate <=> Pyruvate + D-Glyceraldehyde 3-phosphate. 2-Dehydro-3-deoxy-6-phospho-D-gluconate <=> D-Glyceraldehyde 3-phosphate + Pyruvate (R05605, EC 4.1.2.14). Catalysed by 2-dehydro-3-deoxyphosphogluconate aldolase / (4S)-4-hydroxy-2-oxoglutarate aldolase: eda (G3A50_06140).

Histidine degradation, histidine => N-formiminoglutamate => glutamate (module M00045, complete in this genome):
(1) L-Histidine <=> Urocanate. L-Histidine <=> Urocanate + Ammonia (R01168, EC 4.3.1.3). Catalysed by histidine ammonia-lyase: hutH (G3A50_18500).
(2) Urocanate <=> 4-Imidazolone-5-propanoate. 4-Imidazolone-5-propanoate <=> Urocanate + H2O (R02914, EC 4.2.1.49). Catalysed by urocanate hydratase: G3A50_11455, G3A50_18510.
(3) 4-Imidazolone-5-propanoate <=> N-Formimino-L-glutamate. 4-Imidazolone-5-propanoate + H2O <=> N-Formimino-L-glutamate (R02288, EC 3.5.2.7). Catalysed by imidazolonepropionase: G3A50_18495.
(4) N-Formimino-L-glutamate <=> N-Formyl-L-glutamate. N-Formimino-L-glutamate + H2O <=> N-Formyl-L-glutamate + Ammonia (R02286, EC 3.5.3.13). Catalysed by formimidoylglutamate deiminase: G3A50_18490.
(5) N-Formyl-L-glutamate <=> L-Glutamate. N-Formyl-L-glutamate + H2O <=> Formate + L-Glutamate (R00525, EC 3.5.1.68). Catalysed by N-formylglutamate deformylase: hutG (G3A50_18505).

Coenzyme A biosynthesis, pantothenate => CoA (module M00120, complete in this genome):
(1) Pantothenate <=> D-4'-Phosphopantothenate. ATP + Pantothenate <=> ADP + D-4'-Phosphopantothenate (R03018, EC 2.7.1.33). Catalysed by type I pantothenate kinase: G3A50_10025.
(2) D-4'-Phosphopantothenate <=> (R)-4'-Phosphopantothenoyl-L-cysteine. CTP + D-4'-Phosphopantothenate + L-Cysteine <=> CMP + Diphosphate + (R)-4'-Phosphopantothenoyl-L-cysteine (R04231, EC 6.3.2.5). Catalysed by phosphopantothenoylcysteine decarboxylase / phosphopantothenate---cysteine ligase: coaBC (G3A50_08710).
(3) (R)-4'-Phosphopantothenoyl-L-cysteine <=> Pantetheine 4'-phosphate. (R)-4'-Phosphopantothenoyl-L-cysteine <=> Pantetheine 4'-phosphate + CO2 (R03269, EC 4.1.1.36). Catalysed by phosphopantothenoylcysteine decarboxylase / phosphopantothenate---cysteine ligase: coaBC.
(4) Pantetheine 4'-phosphate <=> Dephospho-CoA. ATP + Pantetheine 4'-phosphate <=> Diphosphate + Dephospho-CoA (R03035, EC 2.7.7.3). Catalysed by pantetheine-phosphate adenylyltransferase: coaD (G3A50_20710).
(5) Dephospho-CoA <=> CoA. ATP + Dephospho-CoA <=> ADP + CoA (R00130, EC 2.7.1.24). Catalysed by dephospho-CoA kinase: G3A50_10105.

Molybdenum cofactor biosynthesis, GTP => molybdenum cofactor (module M00880, complete in this genome):
(1) GTP <=> (8S)-3',8-Cyclo-7,8-dihydroguanosine 5'-triphosphate. GTP + S-Adenosyl-L-methionine + Reduced acceptor <=> (8S)-3',8-Cyclo-7,8-dihydroguanosine 5'-triphosphate + 5'-Deoxyadenosine + L-Methionine + Acceptor (R09394, EC 4.1.99.22). Catalysed by GTP 3',8-cyclase: moaA (G3A50_03420).
(2) (8S)-3',8-Cyclo-7,8-dihydroguanosine 5'-triphosphate <=> Precursor Z. (8S)-3',8-Cyclo-7,8-dihydroguanosine 5'-triphosphate + H2O <=> Precursor Z + Diphosphate (R11372, EC 4.6.1.17). Catalysed by cyclic pyranopterin monophosphate synthase: moaC (G3A50_19750).
(3) Precursor Z <=> Molybdopterin. Precursor Z + 2 Thiocarboxy-[sulfur-carrier protein] <=> Molybdopterin + 2 Sulfur-carrier protein (R09395, EC 2.8.1.12). Catalysed by molybdopterin synthase catalytic subunit: G3A50_02840.
(4) Molybdopterin <=> Adenylated molybdopterin. ATP + Molybdopterin <=> Diphosphate + Adenylated molybdopterin (R09726, EC 2.7.7.75). Catalysed by molybdopterin adenylyltransferase: moaB (G3A50_12125).
(5) Adenylated molybdopterin <=> Molybdoenzyme molybdenum cofactor. Adenylated molybdopterin + Molybdate <=> Molybdoenzyme molybdenum cofactor + AMP + H2O (R09735, EC 2.10.1.1). Catalysed by molybdopterin molybdotransferase: G3A50_19745.

GABA (gamma-Aminobutyrate) shunt (module M00027, complete in this genome):
(1) L-Glutamate <=> 4-Aminobutanoate. L-Glutamate <=> 4-Aminobutanoate + CO2 (R00261, EC 4.1.1.15). Catalysed by glutamate decarboxylase: G3A50_18985.
(2) 4-Aminobutanoate <=> Succinate semialdehyde. 4-Aminobutanoate + Pyruvate <=> Succinate semialdehyde + L-Alanine (R10178, EC 2.6.1.96). Catalysed by 4-aminobutyrate---pyruvate transaminase: G3A50_08585.
(3) Succinate semialdehyde <=> Succinate. Succinate semialdehyde + NAD+ + H2O <=> Succinate + NADH + H+ (R00713, EC 1.2.1.16). Catalysed by succinate-semialdehyde dehydrogenase / glutarate-semialdehyde dehydrogenase: G3A50_00070, G3A50_13580, G3A50_13875, G3A50_14685, G3A50_16650, G3A50_21205. Alternatively: Succinate semialdehyde + NADP+ + H2O <=> Succinate + NADPH + H+ (R00714, EC 1.2.1.16, 1.2.1.79). Catalysed by succinate-semialdehyde dehydrogenase / glutarate-semialdehyde dehydrogenase: G3A50_00070, G3A50_13580, G3A50_13875, G3A50_14685, G3A50_16650, G3A50_21205.

Adenine ribonucleotide biosynthesis, IMP => ADP,ATP (module M00049, complete in this genome):
(1) IMP <=> N6-(1,2-Dicarboxyethyl)-AMP. GTP + IMP + L-Aspartate <=> GDP + Orthophosphate + N6-(1,2-Dicarboxyethyl)-AMP (R01135, EC 6.3.4.4). Catalysed by adenylosuccinate synthase: G3A50_06105.
(2) N6-(1,2-Dicarboxyethyl)-AMP <=> AMP. N6-(1,2-Dicarboxyethyl)-AMP <=> Fumarate + AMP (R01083, EC 4.3.2.2). Catalysed by adenylosuccinate lyase: G3A50_18720.
(3) AMP <=> ADP. ATP + AMP <=> 2 ADP (R00127, EC 2.7.4.3). Catalysed by adenylate kinase: G3A50_00520.
(4) ADP <=> ATP. ATP + NDP <=> ADP + Nucleoside triphosphate (R00331, EC 2.7.4.6). Catalysed by nucleoside-diphosphate kinase: ndk.

C1-unit interconversion, prokaryotes (module M00140, complete in this genome):
(1) Tetrahydrofolate <=> 5,10-Methylenetetrahydrofolate. Reaction R00945 (G3A50_07840, G3A50_20860), as in step 4 of module M00975.
(2) 5,10-Methylenetetrahydrofolate <=> 5,10-Methenyltetrahydrofolate. 5,10-Methylenetetrahydrofolate + NADP+ <=> 5,10-Methenyltetrahydrofolate + NADPH (R01220, EC 1.5.1.5). Catalysed by methylenetetrahydrofolate dehydrogenase (NADP+) / methenyltetrahydrofolate cyclohydrolase: folD (G3A50_15320).
(3) 5,10-Methenyltetrahydrofolate <=> 10-Formyltetrahydrofolate. 5,10-Methenyltetrahydrofolate + H2O <=> 10-Formyltetrahydrofolate + H+ (R01655, EC 3.5.4.9). Catalysed by methylenetetrahydrofolate dehydrogenase (NADP+) / methenyltetrahydrofolate cyclohydrolase: folD.
(4) 10-Formyltetrahydrofolate <=> Tetrahydrofolate. Tetrahydrofolate + Formate + ATP <=> ADP + Orthophosphate + 10-Formyltetrahydrofolate (R00943, EC 6.3.4.3). Catalysed by formate--tetrahydrofolate ligase: G3A50_18940.

Assimilatory sulfate reduction, sulfate => H2S (module M00176, complete in this genome):
(1) Sulfate <=> Adenylyl sulfate. ATP + Sulfate <=> Diphosphate + Adenylyl sulfate (R00529, EC 2.7.7.4). Catalysed by bifunctional enzyme CysN/CysC: cysN (G3A50_16830); sulfate adenylyltransferase subunit 2: cysD (G3A50_16825).
(2) Adenylyl sulfate <=> 3'-Phosphoadenylyl sulfate. ATP + Adenylyl sulfate <=> ADP + 3'-Phosphoadenylyl sulfate (R00509, EC 2.7.1.25). Catalysed by bifunctional enzyme CysN/CysC: cysN.
(3) 3'-Phosphoadenylyl sulfate <=> Sulfite. Thioredoxin + 3'-Phosphoadenylyl sulfate <=> Thioredoxin disulfide + Sulfite + Adenosine 3',5'-bisphosphate (R02021, EC 1.8.4.8). Catalysed by phosphoadenosine phosphosulfate reductase: G3A50_15085.
(4) Sulfite <=> Hydrogen sulfide. Hydrogen sulfide + 3 NADP+ + 3 H2O <=> Sulfite + 3 NADPH + 3 H+ (R00858, EC 1.8.1.2). Catalysed by sulfite reductase (NADPH) flavoprotein alpha-component: G3A50_05075; sulfite reductase (NADPH) hemoprotein beta-component: G3A50_15095.

UDP-Glc biosynthesis, Glc => UDP-Glc (module M00549, complete in this genome):
(1) alpha-D-Glucose <=> alpha-D-Glucose 6-phosphate. ATP + alpha-D-Glucose <=> ADP + alpha-D-Glucose 6-phosphate (R01786, EC 2.7.1.2). Catalysed by glucokinase: G3A50_05780. Alternatively: Polyphosphate + alpha-D-Glucose <=> Polyphosphate + alpha-D-Glucose 6-phosphate (R02189, EC 2.7.1.63). Catalysed by polyphosphate glucokinase: G3A50_11810.
(2) alpha-D-Glucose 6-phosphate <=> D-Glucose 1-phosphate. D-Glucose 1-phosphate <=> alpha-D-Glucose 6-phosphate (R00959, EC 5.4.2.2). Catalysed by phosphoglucomutase: G3A50_18205; phosphomannomutase / phosphoglucomutase: G3A50_19485.
(3) D-Glucose 1-phosphate <=> UDP-glucose. UTP + D-Glucose 1-phosphate <=> Diphosphate + UDP-glucose (R00289, EC 2.7.7.9). Catalysed by UTP--glucose-1-phosphate uridylyltransferase: G3A50_05380.

Leucine biosynthesis, 2-oxoisovalerate => 2-oxoisocaproate (module M00432, complete in this genome):
(1) 3-Methyl-2-oxobutanoic acid + Acetyl-CoA <=> alpha-Isopropylmalate. alpha-Isopropylmalate + CoA <=> Acetyl-CoA + 3-Methyl-2-oxobutanoic acid + H2O (R01213, EC 2.3.3.13). Catalysed by 2-isopropylmalate synthase: G3A50_17950.
(2) alpha-Isopropylmalate => (2R,3S)-3-Isopropylmalate. alpha-Isopropylmalate <=> 2-Isopropylmaleate + H2O (R03968, EC 4.2.1.33). Catalysed by 3-isopropylmalate/(R)-2-methylmalate dehydratase large subunit: leuC (G3A50_05545), G3A50_21940; 3-isopropylmalate/(R)-2-methylmalate dehydratase small subunit: leuD (G3A50_05530), G3A50_21945. Then: (2R,3S)-3-Isopropylmalate <=> 2-Isopropylmaleate + H2O (R04001, EC 4.2.1.33). Catalysed by 3-isopropylmalate/(R)-2-methylmalate dehydratase large subunit: leuC, G3A50_21940; 3-isopropylmalate/(R)-2-methylmalate dehydratase small subunit: leuD, G3A50_21945.
